One subsystem of AGORA2 Escherichia coli O157 H7 str EC4115, a genome-scale metabolic model of Escherichia coli O157 H7 str EC4115, version 2.01: 14 reactions and 14 genes.

- 5-amino-1-(5-phospho-D-ribosyl)imidazole + Water -> 4-Amino-5-hydroxymethyl-2-methylpyrimidine + glycolaldehyde + 0.5 O2 + hydrogenphosphate in the cytosol. 4-amino-5-hydroxymethyl-2-methylpyrimidine synthetase, encoded by ECH74115_RS27135.
- 4-Amino-5-hydroxymethyl-2-methylpyrimidine + ATP -> 4-Amino-2-methyl-5-phosphomethylpyrimidine + ADP + proton in the cytosol. hydroxymethylpyrimidine kinase (ATP) (EC 2.7.1.49), encoded by ECH74115_RS15585.
- 4-Amino-2-methyl-5-phosphomethylpyrimidine + ATP -> 2-Methyl-4-amino-5-hydroxymethylpyrimidine diphosphate + ADP in the cytosol. phosphomethylpyrimidine kinase (EC 2.7.4.7), encoded by 444450.8.3083_18.peg.
- 2-Methyl-4-amino-5-hydroxymethylpyrimidine diphosphate + 4-Methyl-5-(2-phosphoethyl)-thiazole + proton -> Diphosphate + Thiamin monophosphate in the cytosol. thiamine-phosphate diphosphorylase (EC 2.5.1.3), encoded by ECH74115_RS27130.
- Water + Thiamin monophosphate -> hydrogenphosphate + Thiamin in the cytosol. Thiamin Phosphatase (EC 3.1.3.1, 3.1.3.100, 3.1.3.2), no gene assigned.
- ATP + Thiamin -> ADP + proton + Thiamin monophosphate in the cytosol. thiamine kinase (EC 2.7.1.89), encoded by ECH74115_RS07790.
- ATP + Thiamin monophosphate -> ADP + Thiamine diphosphate in the cytosol. thiamine-phosphate kinase (EC 2.7.4.16), encoded by ECH74115_RS02980.
- 2-Methyl-4-amino-5-hydroxymethylpyrimidine diphosphate + 4-Methyl-5-[2-(phosphonooxy)ethyl]-1,3-thiazole-2-carboxylate + 2 proton <-> Carbon dioxide + Diphosphate + Thiamin monophosphate in the cytosol. Thiamine-phosphate diphosphorylase, encoded by 444450.8.5316_5.peg.
- 5-amino-1-(5-phospho-D-ribosyl)imidazole + Water + Nicotinamide adenine dinucleotide -> 4-Amino-2-methyl-5-phosphomethylpyrimidine + 2 Formate + 3 proton + Nicotinamide adenine dinucleotide - reduced in the cytosol. 4-amino-2-methyl-5-phosphomethylpyrimidine synthetase, no gene assigned.
- 5-amino-1-(5-phospho-D-ribosyl)imidazole + S-Adenosyl-L-methionine -> 4-Amino-2-methyl-5-phosphomethylpyrimidine + carbon monoxide + 5-Deoxyadenosine + Formate + 2 proton + L-methionine in the cytosol. 4-amino-2-methyl-5-phosphomethylpyrimidine synthetase, encoded by 444450.8.5317_16.peg.
- 4-Methyl-5-(2-hydroxyethyl)-thiazole + ATP -> 4-Methyl-5-(2-phosphoethyl)-thiazole + ADP + proton in the cytosol. hydroxyethylthiazole kinase (EC 2.7.1.50), encoded by ECH74115_RS15590.
- Adenylyl-[ThiS protein] + S-sulfanylcysteine-[IscS protein] + Nicotinamide adenine dinucleotide phosphate - reduced <-> AMP + HS-[IscS protein] + Nicotinamide adenine dinucleotide phosphate + Thiocarboxy-[ThiS protein] in the cytosol. tRNA uracil 4-sulfurtransferase, encoded by 444450.8.625_15.peg.
- 1-deoxy-D-xylulose 5-phosphate + Iminoglycine + Thiocarboxy-[ThiS protein] <-> 2-[(2R,5Z)-2-Carboxy-4-methylthiazol-5(2H)-ylidene]ethyl phosphate + 2 Water + proton + [ThiS protein] in the cytosol. Thiazole synthase, encoded by 444450.8.5313.peg.
- ATP + L-cysteine + 1-deoxy-D-xylulose 5-phosphate + L-tyrosine -> 4-Hydroxy-benzyl alcohol + 4-Methyl-5-(2-phosphoethyl)-thiazole + L-alanine + AMP + Carbon dioxide + Water + proton + Diphosphate in the cytosol. thiazole phosphate synthesis, encoded by unknown genes and ECH74115_RS27115 and ECH74115_RS27125 and ECH74115_RS27120 and unknown gene.

Subsystem: Thiamine metabolism